Arginine and proline metabolism in Pseudomonas aeruginosa PAO1
Subsystem of reference_database_1000 (csiro/PLUM), a genome-scale metabolic model of Pseudomonas aeruginosa PAO1. It holds 4 reactions and 4 genes.
The model file names no subsystems; reactions are grouped by the subsystem or pathway that their identifiers have in BiGG, VMH, KEGG or MetaCyc, so a group may be only a fragment of its pathway.

1. aminobutyraldehyde dehydrogenase, EC 1.2.1.-, 1.2.1.19, 1.2.1.3
   4-Aminobutanal + H2O + NAD+ -> 4-Aminobutanoate + 2 H+ + NADH  (cytosol)
   Genes: PA0219 or PA5312

2. L-glutamate 5-semialdehyde dehydratase (spontaneous)
   L-Glutamate 5-semialdehyde <-> 1-Pyrroline-5-carboxylate + H2O + H+  (cytosol)

3. 5-Methylthio-5-deoxy-D-ribulose 1-phosphate dehydratase, EC 4.2.1.109
   5-Methylthio-5-deoxy-D-ribulose 1-phosphate -> 2,3-diketo5-methylthio-1-phosphopentane + H2O  (cytosol)
   Genes: PA1683

4. 2-keto-4-methylthiobutyrate transamination
   2-keto-4-methylthiobutyrate + L-Phenylalanine -> 2-oxo-3-p-tolylpropanate + L-Methionine  (cytosol)
   Genes: PA3139